Aminoacyl-tRNA biosynthesis in Chlamydophila pneumoniae CWL029
Subsystem of Path2Models BMID000000141287, a genome-scale metabolic model of Chlamydophila pneumoniae CWL029. It holds 25 reactions and 45 genes.
The model assigns no subsystems; reactions are grouped by the KEGG pathway of their KEGG reaction, so a group may be only a fragment of its pathway. Arrows are two-way because the pipeline did not curate directions.

reaction | equation | compartment | EC | gene rule | PMID
MNXR55425_i: 10-Formyltetrahydrofolate:L-methionyl-tRNA N-formyltransferase | (6S)-5,6,7,8-tetrahydrofolate + N-formylmethionyl-tRNA(fMet) ⇌ 10-formyltetrahydrofolate(2-) + Met-tRNA(Met) | intracellular | 2.1.2.9 | CPn0649 | -
MNXR48613_i: L-Methionine:tRNAMet ligase (AMP-forming) | H(+) + diphosphate(3-) + AMP + Met-tRNA(Met) ⇌ ATP + L-methionine zwitterion + tRNA(Met) | intracellular | 6.1.1.10 | CPn0122 or MetaCyc_GHEY_126_MONOMER | -
MNXR55176_i: L-Cysteine:tRNA(Cys) ligase (AMP-forming) | H(+) + ATP + L-cysteine zwitterion + tRNA(Cys) ⇌ diphosphate(3-) + AMP + L-cysteinyl-tRNA(Cys) | intracellular | 6.1.1.16 | CPn0932 or MetaCyc_GHEY_973_MONOMER | -
MNXR48752_i: L-glutamate:tRNA(Glu) ligase (AMP-forming) | ATP + L-glutamate + tRNA(Glu) ⇌ diphosphate(3-) + AMP + L-glutamyl-tRNA(Glu) | intracellular | 6.1.1.17, 6.1.1.24 | CPn0560 or MetaCyc_GHEY_579_MONOMER | -
MNXR59559_i: Glu-tRNA(Gln):L-glutamine amido-ligase(ADP-forming) | H2O + ATP + L-glutamine zwitterion + L-glutamyl-tRNA(Glu) ⇌ 2 H(+) + ADP + L-glutamate + Gln-tRNA(Gln) + phosphate | intracellular | 6.3.5.7 | CPn0002 or CPn0003 or CPn0004 or MetaCyc_GHEY_2_MONOMER or MetaCyc_GHEY_3_MONOMER or MetaCyc_GHEY_4_MONOMER | -
MNXR35885_i: L-Glutamine:tRNA(Gln) ligase (AMP-forming) | H(+) + diphosphate(3-) + AMP + Gln-tRNA(Gln) ⇌ ATP + L-glutamine zwitterion + tRNA(Gln) | intracellular | 6.1.1.18 | - | -
MNXR36000_i: Asp-tRNA(Asn):L-glutamine amido-ligase (ADP-forming) | H2O + ATP + L-glutamine zwitterion + L-aspartyl-tRNA(Asn) ⇌ 2 H(+) + ADP + L-glutamate + Asn-tRNA(Asn) + phosphate | intracellular | 6.3.5.6 | CPn0002 or CPn0003 or CPn0004 | -
MNXR48605_i: L-Asparagine:tRNA(Asn) ligase (AMP-forming) | H(+) + diphosphate(3-) + AMP + Asn-tRNA(Asn) ⇌ L-asparagine zwitterion + ATP + tRNA(Asn) | intracellular | 6.1.1.22 | - | -
MNXR59509_i: L-Glutamate:tRNA(Gln) ligase (AMP-forming) | H(+) + ATP + tRNA(Gln) + L-glutamate ⇌ diphosphate(3-) + AMP + L-glutamyl-tRNA(Glu) | intracellular | 6.1.1.24 | - | -
MNXR48610_i: L-Isoleucine:tRNA(Ile) ligase (AMP-forming) | H(+) + diphosphate(3-) + AMP + L-isoleucyl-tRNA(Ile) ⇌ L-isoleucine zwitterion + ATP + tRNA(Ile) | intracellular | 6.1.1.5 | CPn0109 or MetaCyc_GHEY_113_MONOMER | -
MNXR48609_i: L-Histidine:tRNA(His) ligase (AMP-forming) | H(+) + diphosphate(3-) + AMP + L-histidyl-tRNA(His) ⇌ L-histidine zwitterion + ATP + tRNA(His) | intracellular | 6.1.1.21 | CPn0663 or MetaCyc_GHEY_690_MONOMER | -
MNXR48614_i: L-Phenylalanine:tRNA(Ala) ligase (AMP-forming) | H(+) + diphosphate(3-) + AMP + L-phenylalanyl-tRNA(Phe) ⇌ ATP + tRNA(Phe) + L-phenylalanine | intracellular | 6.1.1.20 | CPn0594 or CPn0993 or MetaCyc_GHEY_618_MONOMER or MetaCyc_GHEY_1036_MONOMER | -
MNXR48603_i: L-Arginine:tRNA(Arg) ligase (AMP-forming) | 2 H(+) + diphosphate(3-) + AMP + Arg-tRNA(Arg) ⇌ ATP + L-argininium(1+) + tRNA(Arg) | intracellular | 6.1.1.19 | CPn0570 or MetaCyc_GHEY_589_MONOMER | -
MNXR48608_i: glycine:tRNA(Gly) ligase (AMP-forming) | H(+) + diphosphate(3-) + AMP + glycyl-tRNA(Gly) ⇌ glycine + ATP + tRNA(Gly) | intracellular | 6.1.1.14 | CPn0946 or MetaCyc_GHEY_987_MONOMER | -
MNXR55086_i: L-Aspartate:tRNA(Asp) ligase (AMP-forming) | ATP + L-aspartate(1-) + tRNA(Asp) ⇌ diphosphate(3-) + AMP + L-aspartyl-tRNA(Asn) | intracellular | 6.1.1.12, 6.1.1.23 | CPn0662 or MetaCyc_GHEY_689_MONOMER | -
MNXR48615_i: L-Serine:tRNA(Ser) ligase (AMP-forming) | H(+) + diphosphate(3-) + AMP + L-seryl-tRNA(Ser) ⇌ ATP + L-serine + tRNA(Ser) | intracellular | 6.1.1.11 | CPn0870 or MetaCyc_GHEY_906_MONOMER | -
MNXR60695_i: L-serine:tRNASec ligase (AMP-forming) | H(+) + ATP + L-serine + tRNA(Sec) ⇌ diphosphate(3-) + AMP + L-seryl-tRNA(Sec) | intracellular | 6.1.1.11 | CPn0870 or MetaCyc_GHEY_906_MONOMER | -
MNXR50045_i: L-Valine:tRNAVal ligase (AMP-forming) | H(+) + diphosphate(3-) + AMP + L-valyl-tRNA(Val) ⇌ L-valine zwitterion + ATP + tRNA(Val) | intracellular | 6.1.1.9 | CPn0094 or MetaCyc_GHEY_97_MONOMER | -
MNXR39686_i: L-Alanine:tRNA(Ala) ligase (AMP-forming) | H(+) + diphosphate(3-) + AMP + Ala-tRNA(Ala) ⇌ ATP + L-alanine zwitterion + tRNA(Ala) | intracellular | 6.1.1.7 | CPn0892 or MetaCyc_GHEY_932_MONOMER | -
MNXR55679_i: L-Lysine:tRNALys ligase (AMP-forming) | H(+) + ATP + L-lysinium(1+) + MNXM95609 ⇌ diphosphate(3-) + AMP + L-lysyl-tRNA(Lys) | intracellular | 6.1.1.6 | CPn0931 or MetaCyc_GHEY_972_MONOMER | -
MNXR48611_i: L-Leucine:tRNA(Leu) ligase (AMP-forming) | H(+) + diphosphate(3-) + AMP + Leu-tRNA(Leu) ⇌ L-leucine zwitterion + ATP + tRNA(Leu) | intracellular | 6.1.1.4 | CPn0153 or MetaCyc_GHEY_158_MONOMER | -
MNXR48616_i: L-Threonine:tRNA(Thr) ligase (AMP-forming) | H(+) + diphosphate(3-) + AMP + L-threonyl-tRNA(Thr) ⇌ L-threonine zwitterion + ATP + tRNA(Thr) | intracellular | 6.1.1.3 | CPn0806 or MetaCyc_GHEY_841_MONOMER | -
MNXR48617_i: L-Tryptophan -tRNA(Trp) ligase (AMP-forming) | H(+) + diphosphate(3-) + AMP + L-tryptophyl-tRNA(Trp) ⇌ ATP + tRNA(Trp) + L-tryptophan zwitterion | intracellular | 6.1.1.2 | CPn0802 or MetaCyc_GHEY_837_MONOMER | -
MNXR39679_i: L-Tyrosine:tRNA(Tyr) ligase (AMP-forming) | H(+) + diphosphate(3-) + AMP + L-tyrosyl-tRNA(Tyr) ⇌ ATP + L-tyrosine zwitterion + tRNA(Tyr) | intracellular | 6.1.1.1 | CPn0361 or MetaCyc_GHEY_375_MONOMER | -
MNXR39691_i: L-proline:tRNA(Pro) ligase (AMP-forming) | H(+) + diphosphate(3-) + AMP + L-prolyl-tRNA(Pro) ⇌ L-proline + ATP + tRNA(Pro) | intracellular | 6.1.1.15 | CPn0500 or MetaCyc_GHEY_516_MONOMER | -